L-proline biosynthesis IV in an organism or community that the file does not name
Subsystem of filtered-Reactions.tbl (DriesClose/Validation-PaRMMoSaHN), a genome-scale metabolic model of an organism or community that the file does not name. It holds 4 reactions and 1 gene.

reaction | equation | compartment | EC | gene rule | PMID
L-proline:NAD+ 2-oxidoreductase | 2 H+ + NADH + 1-Pyrroline-2-carboxylate → NAD + L-Proline | cytosol | 1.5.1.49, 1.5.1.1 | KDHFCO_06010 | -
L-proline:NADP+ 2-oxidoreductase | 2 H+ + NADPH + 1-Pyrroline-2-carboxylate → NADP + L-Proline | cytosol | 1.5.1.49, 1.5.1.1 | KDHFCO_06010 | -
L-Pipecolate:NAD+ 2-oxidoreductase | NAD + L-Pipecolate → 2 H+ + NADH + delta1-Piperideine-2-carboxylate | cytosol | 1.5.1.49, 1.5.1.1 | KDHFCO_06010 | -
L-Pipecolate:NADP+ 2-oxidoreductase | NADP + L-Pipecolate → 2 H+ + NADPH + delta1-Piperideine-2-carboxylate | cytosol | 1.5.1.49, 1.5.1.1 | KDHFCO_06010 | -